Fatty acid biosynthesis in Escherichia coli OR:K5:H- (strain ABU 83972)
Subsystem of Path2Models BMID000000142341, a genome-scale metabolic model of Escherichia coli OR:K5:H- (strain ABU 83972). It holds 44 reactions and 19 genes.
The model assigns no subsystems; reactions are grouped by the KEGG pathway of their KEGG reaction, so a group may be only a fragment of its pathway. Arrows are two-way because the pipeline did not curate directions.

1. R07765, EC 1.3.1.93
   H(+) + NADH(2-) + (2E)-Octadecenoyl-[acp] <=> Octadecanoyl-[acyl-carrier protein] + NAD(+)  (intracellular)
   Genes: ECABU_c15740

2. Hexadecanoyl-[acyl-carrier protein]:malonyl-CoA C-acyltransferase(decarboxylating, oxoacyl- and enoyl-reducing), EC 1.3.1.9, 2.3.1.86
   H(+) + NADH(2-) + trans-Hexadec-2-enoyl-[acp] <=> NAD(+) + palmitoyl-[acyl-carrier protein]  (intracellular)
   Genes: ECABU_c15740

3. R07762, EC 2.3.1.179, 2.3.1.199, 2.3.1.41
   CO(2) + 3-Oxostearoyl-[acp] + holo-[acyl-carrier protein] <=> carboxyacetyl-[acyl-carrier protein] + palmitoyl-[acyl-carrier protein]  (intracellular)
   Genes: ECABU_c10750 or ECABU_c13085 or ECABU_c10780 or ECABU_c26560

4. Hexadecanoyl-[acyl-carrier protein:malonyl-CoA C-acyltransferase(decarboxylating, oxoacyl- and enoyl-reducing and thioester-hydrolysing), EC 1.3.1.10, 2.3.1.85
   H(+) + trans-Hexadec-2-enoyl-[acp] + NADPH <=> NADP(+) + palmitoyl-[acyl-carrier protein]  (intracellular)
   Genes: ECABU_c15740

5. R07763, EC 1.1.1.100
   H(+) + 3-Oxostearoyl-[acp] + NADPH <=> 3-Hydroxyoctadecanoyl-[acp] + NADP(+)  (intracellular)
   Genes: ECABU_c10760 or ECABU_c13060

6. R07764, EC 4.2.1.134
   H2O + (2E)-Octadecenoyl-[acp] <=> 3-Hydroxyoctadecanoyl-[acp]  (intracellular)
   Genes: ECABU_c01930

7. (3R)-3-Hydroxypalmitoyl-[acyl-carrier-protein]:NADP+ oxidoreductase, EC 1.1.1.100, 2.3.1.85, 2.3.1.86
   H(+) + 3-oxopalmitoyl-[acyl-carrier protein] + NADPH <=> (3R)-3-Hydroxypalmitoyl-[acyl-carrier protein] + NADP(+)  (intracellular)
   Genes: ECABU_c10760 or ECABU_c13060

8. (3R)-3-Hydroxypalmitoyl-[acyl-carrier-protein] hydro-lyase, EC 2.3.1.85, 2.3.1.86, 4.2.1.59, 4.2.1.61
   H2O + trans-Hexadec-2-enoyl-[acp] <=> (3R)-3-Hydroxypalmitoyl-[acyl-carrier protein]  (intracellular)
   Genes: ECABU_c01930 or ECABU_c09860

9. (3R)-3-Hydroxytetradecanoyl-[acyl-carrier-protein]:NADP+ oxidoreductase, EC 1.1.1.100, 2.3.1.85, 2.3.1.86
   H(+) + 3-Oxotetradecanoyl-[acp] + NADPH <=> (3R)-3-Hydroxytetradecanoyl-[acyl-carrier protein] + NADP(+)  (intracellular)
   Genes: ECABU_c10760 or ECABU_c13060

10. (3R)-3-Hydroxypalmitoyl-[acyl-carrier-protein] hydro-lyase, EC 2.3.1.85, 2.3.1.86, 4.2.1.59, 4.2.1.61
   H2O + trans-Tetradec-2-enoyl-[acp] <=> (3R)-3-Hydroxytetradecanoyl-[acyl-carrier protein]  (intracellular)
   Genes: ECABU_c01930 or ECABU_c09860

11. (3R)-3-Hydroxydodecanoyl-[acyl-carrier-protein]:NADP+ oxidoreductase, EC 1.1.1.100, 2.3.1.85, 2.3.1.86
   H(+) + 3-Oxododecanoyl-[acp] + NADPH <=> (R)-3-Hydroxydodecanoyl-[acp] + NADP(+)  (intracellular)
   Genes: ECABU_c10760 or ECABU_c13060

12. (3R)-3-Hydroxybutanoyl-[acyl-carrier-protein] hydro-lyase, EC 2.3.1.85, 2.3.1.86, 4.2.1.58, 4.2.1.59, 4.2.1.60, 4.2.1.61
   H2O + trans-Dodec-2-enoyl-[acp] <=> (R)-3-Hydroxydodecanoyl-[acp]  (intracellular)
   Genes: ECABU_c01930 or ECABU_c09860

13. (3R)-3-Hydroxydecanoyl-[acyl-carrier-protein]:NADP+ oxidoreductase, EC 1.1.1.100, 2.3.1.85, 2.3.1.86
   H(+) + 3-Oxodecanoyl-[acp] + NADPH <=> (3R)-3-Hydroxydecanoyl-[acyl-carrier protein] + NADP(+)  (intracellular)
   Genes: ECABU_c10760 or ECABU_c13060

14. (3R)-3-Hydroxybutanoyl-[acyl-carrier-protein] hydro-lyase, EC 2.3.1.85, 2.3.1.86, 4.2.1.58, 4.2.1.59, 4.2.1.60, 4.2.1.61
   H2O + trans-Dec-2-enoyl-[acp] <=> (3R)-3-Hydroxydecanoyl-[acyl-carrier protein]  (intracellular)
   Genes: ECABU_c01930 or ECABU_c09860

15. (3R)-3-Hydroxyoctanoyl-[acyl-carrier-protein]:NADP+ oxidoreductase, EC 1.1.1.100, 2.3.1.85, 2.3.1.86
   H(+) + 3-Oxooctanoyl-[acp] + NADPH <=> (3R)-3-Hydroxyoctanoyl-[acyl-carrier protein] + NADP(+)  (intracellular)
   Genes: ECABU_c10760 or ECABU_c13060

16. (3R)-3-Hydroxybutanoyl-[acyl-carrier-protein] hydro-lyase, EC 2.3.1.85, 2.3.1.86, 4.2.1.58, 4.2.1.59, 4.2.1.61
   H2O + trans-Oct-2-enoyl-[acp] <=> (3R)-3-Hydroxyoctanoyl-[acyl-carrier protein]  (intracellular)
   Genes: ECABU_c01930 or ECABU_c09860

17. (3R)-3-Hydroxyhexanoyl-[acyl-carrier-protein]:NADP+ oxidoreductase, EC 1.1.1.100, 2.3.1.85, 2.3.1.86
   H(+) + 3-Oxohexanoyl-[acp] + NADPH <=> (R)-3-Hydroxyhexanoyl-[acp] + NADP(+)  (intracellular)
   Genes: ECABU_c10760 or ECABU_c13060

18. (3R)-3-Hydroxybutanoyl-[acyl-carrier-protein] hydro-lyase, EC 2.3.1.85, 2.3.1.86, 4.2.1.58, 4.2.1.59
   H2O + trans-Hex-2-enoyl-[acp] <=> (R)-3-Hydroxyhexanoyl-[acp]  (intracellular)
   Genes: ECABU_c01930 or ECABU_c09860

19. (3R)-3-Hydroxybutanoyl-[acyl-carrier protein]:NADP+ oxidoreductase, EC 1.1.1.100, 2.3.1.85, 2.3.1.86
   H(+) + acetoacetyl-[acyl-carrier protein] + NADPH <=> NADP(+) + (3R)-3-Hydroxybutanoyl-[acyl-carrier protein]  (intracellular)
   Genes: ECABU_c10760 or ECABU_c13060

20. (3R)-3-Hydroxybutanoyl-[acyl-carrier-protein] hydro-lyase, EC 4.2.1.58, 4.2.1.59
   H2O + But-2-enoyl-[acyl-carrier protein] <=> (3R)-3-Hydroxybutanoyl-[acyl-carrier protein]  (intracellular)
   Genes: ECABU_c01930 or ECABU_c09860

21. Tetradecanoyl-[acyl-carrier protein]:malonyl-CoA C-acyltransferase(decarboxylating, oxoacyl- and enoyl-reducing and thioester-hydrolysing), EC 1.3.1.10, 2.3.1.85
   H(+) + trans-Tetradec-2-enoyl-[acp] + NADPH <=> NADP(+) + myristoyl-[acyl-carrier protein]  (intracellular)
   Genes: ECABU_c15740

22. Tetradecanoyl-[acyl-carrier protein]:malonyl-[acyl-carrier-protein] C-acyltransferase (decarboxylating), EC 2.3.1.179, 2.3.1.180, 2.3.1.41, 2.3.1.85, 2.3.1.86
   CO(2) + 3-oxopalmitoyl-[acyl-carrier protein] + holo-[acyl-carrier protein] <=> carboxyacetyl-[acyl-carrier protein] + myristoyl-[acyl-carrier protein]  (intracellular)
   Genes: ECABU_c10750 or ECABU_c13085 or ECABU_c10780 or ECABU_c26560

23. Acyl-[acyl-carrier-protein]:malonyl-[acyl-carrier-protein] C-acyltransferase (decarboxylating), EC 2.3.1.179, 2.3.1.180, 2.3.1.41, 2.3.1.85, 2.3.1.86
   acetyl-[acyl-carrier protein] + carboxyacetyl-[acyl-carrier protein] <=> acetoacetyl-[acyl-carrier protein] + CO(2) + holo-[acyl-carrier protein]  (intracellular)
   Genes: ECABU_c13040 or ECABU_c15040 or ECABU_c10780 or ECABU_c26560 or ECABU_c10750 or ECABU_c13085

24. acetyl-CoA:[acyl-carrier-protein] S-acetyltransferase, EC 2.3.1.179, 2.3.1.180, 2.3.1.38, 2.3.1.41, 2.3.1.85, 2.3.1.86
   CoA + acetyl-[acyl-carrier protein] <=> acetyl-CoA(4-) + holo-[acyl-carrier protein]  (intracellular)
   Genes: ECABU_c13040 or ECABU_c15040

25. dodecanoyl-[acyl-carrier-protein]:malonyl-[acyl-carrier-protein] C-acyltransferase (decarboxylating), EC 2.3.1.179, 2.3.1.180, 2.3.1.41, 2.3.1.85, 2.3.1.86
   CO(2) + 3-Oxotetradecanoyl-[acp] + holo-[acyl-carrier protein] <=> carboxyacetyl-[acyl-carrier protein] + a dodecanoyl-[acp]  (intracellular)
   Genes: ECABU_c10750 or ECABU_c13085 or ECABU_c10780 or ECABU_c26560

26. Dodecanoyl-[acyl-carrier protein]:malonyl-CoA C-acyltransferase(decarboxylating, oxoacyl- and enoyl-reducing), EC 1.3.1.9, 2.3.1.86
   H(+) + NADH(2-) + trans-Dodec-2-enoyl-[acp] <=> a dodecanoyl-[acp] + NAD(+)  (intracellular)
   Genes: ECABU_c15740

27. Dodecanoyl-[acyl-carrier protein]: malonyl-CoA C-acyltransferase(decarboxylating, oxoacyl- and enoyl-reducing and thioester-hydrolysing), EC 1.3.1.10, 2.3.1.85
   H(+) + trans-Dodec-2-enoyl-[acp] + NADPH <=> NADP(+) + a dodecanoyl-[acp]  (intracellular)
   Genes: ECABU_c15740

28. Dodecanoyl-[acyl-carrier-protein] hydrolase, EC 3.1.2.14, 3.1.2.21
   H2O + a dodecanoyl-[acp] <=> H(+) + laurate + holo-[acyl-carrier protein]  (intracellular)

29. Decanoyl-[acyl-carrier protein]:malonyl-[acyl-carrier-protein] C-acyltransferase (decarboxylating), EC 2.3.1.179, 2.3.1.180, 2.3.1.41, 2.3.1.85, 2.3.1.86
   CO(2) + 3-Oxododecanoyl-[acp] + holo-[acyl-carrier protein] <=> decanoyl-[acyl-carrier protein] + carboxyacetyl-[acyl-carrier protein]  (intracellular)
   Genes: ECABU_c10750 or ECABU_c13085 or ECABU_c10780 or ECABU_c26560

30. Decanoyl-[acyl-carrier protein]:malonyl-CoA C-acyltransferase(decarboxylating, oxoacyl- and enoyl-reducing), EC 1.3.1.9, 2.3.1.86
   H(+) + NADH(2-) + trans-Dec-2-enoyl-[acp] <=> decanoyl-[acyl-carrier protein] + NAD(+)  (intracellular)
   Genes: ECABU_c15740

31. Decanoyl-[acyl-carrier protein]:malonyl-CoA C-acyltransferase(decarboxylating, oxoacyl- and enoyl-reducing and thioester-hydrolysing), EC 1.3.1.10, 2.3.1.85
   H(+) + trans-Dec-2-enoyl-[acp] + NADPH <=> decanoyl-[acyl-carrier protein] + NADP(+)  (intracellular)
   Genes: ECABU_c15740

32. Octanoyl-[acyl-carrier protein]:malonyl-CoA C-acyltransferase(decarboxylating, oxoacyl- and enoyl-reducing and thioester-hydrolysing), EC 1.3.1.10, 2.3.1.85
   H(+) + trans-Oct-2-enoyl-[acp] + NADPH <=> NADP(+) + octanoyl-[acyl-carrier protein]  (intracellular)
   Genes: ECABU_c15740

33. Hexanoyl-[acyl-carrier protein]:oxoacyl- and enoyl-reducing and thioester-hydrolysing), EC 1.3.1.10, 2.3.1.85
   H(+) + trans-Hex-2-enoyl-[acp] + NADPH <=> Hexanoyl-[acp] + NADP(+)  (intracellular)
   Genes: ECABU_c15740

34. hexanoyl-[acyl-carrier protein]:malonyl-[acyl-carrier-protein] C-acyltransferase (decarboxylating), EC 2.3.1.179, 2.3.1.180, 2.3.1.41, 2.3.1.85, 2.3.1.86
   CO(2) + 3-Oxooctanoyl-[acp] + holo-[acyl-carrier protein] <=> carboxyacetyl-[acyl-carrier protein] + Hexanoyl-[acp]  (intracellular)
   Genes: ECABU_c10750 or ECABU_c13085 or ECABU_c10780 or ECABU_c26560

35. Hexanoyl-[acyl-carrier protein]:malonyl-CoA C-acyltransferase(decarboxylating, oxoacyl- and enoyl-reducing), EC 1.3.1.9, 2.3.1.86
   H(+) + NADH(2-) + trans-Hex-2-enoyl-[acp] <=> Hexanoyl-[acp] + NAD(+)  (intracellular)
   Genes: ECABU_c15740

36. Tetradecanoyl-[acyl-carrier protein]:malonyl-CoA C-acyltransferase(decarboxylating, oxoacyl- and enoyl-reducing), EC 1.3.1.9, 2.3.1.86
   H(+) + NADH(2-) + trans-Tetradec-2-enoyl-[acp] <=> myristoyl-[acyl-carrier protein] + NAD(+)  (intracellular)
   Genes: ECABU_c15740

37. Octanoyl-[acyl-carrier protein]:malonyl-CoA C-acyltransferase(decarboxylating, oxoacyl- and enoyl-reducing), EC 1.3.1.9, 2.3.1.86
   H(+) + NADH(2-) + trans-Oct-2-enoyl-[acp] <=> NAD(+) + octanoyl-[acyl-carrier protein]  (intracellular)
   Genes: ECABU_c15740

38. Butyryl-[acyl-carrier protein]:malonyl-CoA C-acyltransferase(decarboxylating, oxoacyl- and enoyl-reducing), EC 1.3.1.9, 2.3.1.86
   H(+) + NADH(2-) + But-2-enoyl-[acyl-carrier protein] <=> Butyryl-[acp] + NAD(+)  (intracellular)
   Genes: ECABU_c15740

39. butyryl-[acyl-carrier protein]:malonyl-[acyl-carrier-protein] C-acyltransferase (decarboxylating), EC 2.3.1.179, 2.3.1.180, 2.3.1.41, 2.3.1.85, 2.3.1.86
   CO(2) + 3-Oxohexanoyl-[acp] + holo-[acyl-carrier protein] <=> carboxyacetyl-[acyl-carrier protein] + Butyryl-[acp]  (intracellular)
   Genes: ECABU_c10750 or ECABU_c13085 or ECABU_c10780 or ECABU_c26560

40. Butyryl-[acyl-carrier protein]:malonyl-CoA C-acyltransferase(decarboxylating, oxoacyl- and enoyl-reducing and thioester-hydrolysing), EC 1.3.1.10
   H(+) + But-2-enoyl-[acyl-carrier protein] + NADPH <=> Butyryl-[acp] + NADP(+)  (intracellular)
   Genes: ECABU_c15740

41. Octanoyl-[acyl-carrier protein]:malonyl-[acyl-carrier-protein] C-acyltransferase (decarboxylating), EC 2.3.1.179, 2.3.1.180, 2.3.1.41, 2.3.1.85, 2.3.1.86
   CO(2) + 3-Oxodecanoyl-[acp] + holo-[acyl-carrier protein] <=> carboxyacetyl-[acyl-carrier protein] + octanoyl-[acyl-carrier protein]  (intracellular)
   Genes: ECABU_c10750 or ECABU_c13085 or ECABU_c10780 or ECABU_c26560

42. Malonyl-CoA:[acyl-carrier-protein] S-malonyltransferase, EC 2.3.1.0, 2.3.1.39, 2.3.1.85, 2.3.1.86
   CoA + carboxyacetyl-[acyl-carrier protein] <=> malonyl-CoA(5-) + holo-[acyl-carrier protein]  (intracellular)
   Genes: ECABU_c13050 or ECABU_c22740

43. Acetyl-CoA:carbon-dioxide ligase (ADP-forming), EC 6.4.1.2
   H(+) + malonyl-CoA(5-) + ADP + phosphate <=> acetyl-CoA(4-) + ATP + bicarbonate  (intracellular)
   Genes: ECABU_c01980 or ECABU_c26490 or ECABU_c36640 or ECABU_c36650

44. Palmitate:CoA ligase (AMP-forming), EC 6.2.1.12, 6.2.1.3
   diphosphate(3-) + AMP + palmitoyl-CoA <=> palmitate + CoA + ATP  (intracellular)
   Genes: ECABU_c20630 or MetaCyc_GI9N_2013_MONOMER